# Fatty acid metabolism - Paenibacillus donghaensis
KEGG pathway pdh01212
Organism: Paenibacillus donghaensis (Prokaryotes > Bacteria > Bacilli > Paenibacillus)
Genes are placed on KEGG's reference pathway by orthology. The organism may not use every step.
Class: Pathway map

Fatty acid biosynthesis, elongation (module M00083, complete in this genome):
(1) Acetyl-[acyl-carrier protein] + Malonyl-[acyl-carrier protein] => Acetoacetyl-[acp]. Acetyl-[acyl-carrier protein] + Malonyl-[acyl-carrier protein] <=> Acetoacetyl-[acp] + CO2 + Acyl-carrier protein (R04355, EC 2.3.1.179). Catalysed by 3-oxoacyl-[acyl-carrier-protein] synthase II: B9T62_04880, B9T62_04895, fabF (B9T62_05220), fabF (B9T62_11225), B9T62_34425, B9T62_36475.
(2) Acetoacetyl-[acp] => (3R)-3-Hydroxybutanoyl-[acyl-carrier protein]. (3R)-3-Hydroxybutanoyl-[acyl-carrier protein] + NADP+ <=> Acetoacetyl-[acp] + NADPH + H+ (R04533, EC 1.1.1.100). Catalysed by 3-oxoacyl-[acyl-carrier protein] reductase: fabG (B9T62_04900), B9T62_06385, B9T62_11215, B9T62_12595, B9T62_16255, B9T62_21905, B9T62_23120, B9T62_36415.
(3) (3R)-3-Hydroxybutanoyl-[acyl-carrier protein] => But-2-enoyl-[acyl-carrier protein]. (3R)-3-Hydroxybutanoyl-[acyl-carrier protein] <=> But-2-enoyl-[acyl-carrier protein] + H2O (R04428, EC 4.2.1.59). Catalysed by 3-hydroxyacyl-[acyl-carrier-protein] dehydratase: B9T62_04890, fabZ (B9T62_21155), fabZ (B9T62_29460), B9T62_36470.
(4) But-2-enoyl-[acyl-carrier protein] => Butyryl-[acp]. Butyryl-[acp] + NAD+ <=> But-2-enoyl-[acyl-carrier protein] + NADH + H+ (R04429, EC 1.3.1.9). Catalysed by enoyl-[acyl-carrier protein] reductase / trans-2-enoyl-CoA reductase (NAD+): B9T62_24795.
(5) Butyryl-[acp] + Malonyl-[acyl-carrier protein] => 3-Oxohexanoyl-[acp]. Butyryl-[acp] + Malonyl-[acyl-carrier protein] <=> 3-Oxohexanoyl-[acp] + CO2 + Acyl-carrier protein (R04952, EC 2.3.1.179). Catalysed by 3-oxoacyl-[acyl-carrier-protein] synthase II: B9T62_04880, B9T62_04895, fabF, B9T62_34425, B9T62_36475.
(6) 3-Oxohexanoyl-[acp] => (3R)-3-Hydroxyhexanoyl-[acyl-carrier protein]. (3R)-3-Hydroxyhexanoyl-[acyl-carrier protein] + NADP+ <=> 3-Oxohexanoyl-[acp] + NADPH + H+ (R04953, EC 1.1.1.100). Catalysed by 3-oxoacyl-[acyl-carrier protein] reductase: fabG, B9T62_06385, B9T62_11215, B9T62_12595, B9T62_16255, B9T62_21905, B9T62_23120, B9T62_36415.
(7) (3R)-3-Hydroxyhexanoyl-[acyl-carrier protein] => trans-Hex-2-enoyl-[acp]. (3R)-3-Hydroxyhexanoyl-[acyl-carrier protein] <=> trans-Hex-2-enoyl-[acp] + H2O (R04954, EC 4.2.1.59). Catalysed by 3-hydroxyacyl-[acyl-carrier-protein] dehydratase: B9T62_04890, fabZ, B9T62_36470.
(8) trans-Hex-2-enoyl-[acp] => Hexanoyl-[acp]. Hexanoyl-[acp] + NAD+ <=> trans-Hex-2-enoyl-[acp] + NADH + H+ (R04955, EC 1.3.1.9). Catalysed by enoyl-[acyl-carrier protein] reductase / trans-2-enoyl-CoA reductase (NAD+): B9T62_24795.
(9) Hexanoyl-[acp] + Malonyl-[acyl-carrier protein] => 3-Oxooctanoyl-[acp]. Hexanoyl-[acp] + Malonyl-[acyl-carrier protein] <=> 3-Oxooctanoyl-[acp] + CO2 + Acyl-carrier protein (R04957, EC 2.3.1.179). Catalysed by 3-oxoacyl-[acyl-carrier-protein] synthase II: B9T62_04880, B9T62_04895, fabF, B9T62_34425, B9T62_36475.
(10) 3-Oxooctanoyl-[acp] => (3R)-3-Hydroxyoctanoyl-[acyl-carrier protein]. (3R)-3-Hydroxyoctanoyl-[acyl-carrier protein] + NADP+ <=> 3-Oxooctanoyl-[acp] + NADPH + H+ (R04536, EC 1.1.1.100). Catalysed by 3-oxoacyl-[acyl-carrier protein] reductase: fabG, B9T62_06385, B9T62_11215, B9T62_12595, B9T62_16255, B9T62_21905, B9T62_23120, B9T62_36415.
(11) (3R)-3-Hydroxyoctanoyl-[acyl-carrier protein] => trans-Oct-2-enoyl-[acp]. (3R)-3-Hydroxyoctanoyl-[acyl-carrier protein] <=> trans-Oct-2-enoyl-[acp] + H2O (R04537, EC 4.2.1.59). Catalysed by 3-hydroxyacyl-[acyl-carrier-protein] dehydratase: B9T62_04890, fabZ, B9T62_36470.
(12) trans-Oct-2-enoyl-[acp] => Octanoyl-[acp]. Octanoyl-[acp] + NAD+ <=> trans-Oct-2-enoyl-[acp] + NADH + H+ (R04958, EC 1.3.1.9). Catalysed by enoyl-[acyl-carrier protein] reductase / trans-2-enoyl-CoA reductase (NAD+): B9T62_24795.
(13) Octanoyl-[acp] + Malonyl-[acyl-carrier protein] => 3-Oxodecanoyl-[acp]. Octanoyl-[acp] + Malonyl-[acyl-carrier protein] <=> 3-Oxodecanoyl-[acp] + CO2 + Acyl-carrier protein (R04960, EC 2.3.1.179). Catalysed by 3-oxoacyl-[acyl-carrier-protein] synthase II: B9T62_04880, B9T62_04895, fabF, B9T62_34425, B9T62_36475.
(14) 3-Oxodecanoyl-[acp] => (3R)-3-Hydroxydecanoyl-[acyl-carrier protein]. (3R)-3-Hydroxydecanoyl-[acyl-carrier protein] + NADP+ <=> 3-Oxodecanoyl-[acp] + NADPH (R04534, EC 1.1.1.100). Catalysed by 3-oxoacyl-[acyl-carrier protein] reductase: fabG, B9T62_06385, B9T62_11215, B9T62_12595, B9T62_16255, B9T62_21905, B9T62_23120, B9T62_36415.
(15) (3R)-3-Hydroxydecanoyl-[acyl-carrier protein] => trans-Dec-2-enoyl-[acp]. (3R)-3-Hydroxydecanoyl-[acyl-carrier protein] <=> trans-Dec-2-enoyl-[acp] + H2O (R04535, EC 4.2.1.59). Catalysed by 3-hydroxyacyl-[acyl-carrier-protein] dehydratase: B9T62_04890, fabZ, B9T62_36470.
(16) trans-Dec-2-enoyl-[acp] => Decanoyl-[acp]. Decanoyl-[acp] + NAD+ <=> trans-Dec-2-enoyl-[acp] + NADH + H+ (R04961, EC 1.3.1.9). Catalysed by enoyl-[acyl-carrier protein] reductase / trans-2-enoyl-CoA reductase (NAD+): B9T62_24795.
(17) Decanoyl-[acp] + Malonyl-[acyl-carrier protein] => 3-Oxododecanoyl-[acp]. Decanoyl-[acp] + Malonyl-[acyl-carrier protein] <=> 3-Oxododecanoyl-[acp] + CO2 + Acyl-carrier protein (R04963, EC 2.3.1.179). Catalysed by 3-oxoacyl-[acyl-carrier-protein] synthase II: B9T62_04880, B9T62_04895, fabF, B9T62_34425, B9T62_36475.
(18) 3-Oxododecanoyl-[acp] => (3R)-3-Hydroxydodecanoyl-[acyl-carrier protein]. (3R)-3-Hydroxydodecanoyl-[acyl-carrier protein] + NADP+ <=> 3-Oxododecanoyl-[acp] + NADPH + H+ (R04964, EC 1.1.1.100). Catalysed by 3-oxoacyl-[acyl-carrier protein] reductase: fabG, B9T62_06385, B9T62_11215, B9T62_12595, B9T62_16255, B9T62_21905, B9T62_23120, B9T62_36415.
(19) (3R)-3-Hydroxydodecanoyl-[acyl-carrier protein] => trans-Dodec-2-enoyl-[acp]. (3R)-3-Hydroxydodecanoyl-[acyl-carrier protein] <=> trans-Dodec-2-enoyl-[acp] + H2O (R04965, EC 4.2.1.59). Catalysed by 3-hydroxyacyl-[acyl-carrier-protein] dehydratase: B9T62_04890, fabZ, B9T62_36470.
(20) trans-Dodec-2-enoyl-[acp] => Dodecanoyl-[acyl-carrier protein]. Dodecanoyl-[acyl-carrier protein] + NAD+ <=> trans-Dodec-2-enoyl-[acp] + NADH + H+ (R04724, EC 1.3.1.9). Catalysed by enoyl-[acyl-carrier protein] reductase / trans-2-enoyl-CoA reductase (NAD+): B9T62_24795.
(21) Dodecanoyl-[acyl-carrier protein] + Malonyl-[acyl-carrier protein] => 3-Oxotetradecanoyl-[acp]. Dodecanoyl-[acyl-carrier protein] + Malonyl-[acyl-carrier protein] <=> 3-Oxotetradecanoyl-[acp] + CO2 + Acyl-carrier protein (R04726, EC 2.3.1.179). Catalysed by 3-oxoacyl-[acyl-carrier-protein] synthase II: B9T62_04880, B9T62_04895, fabF, B9T62_34425, B9T62_36475.
(22) 3-Oxotetradecanoyl-[acp] => (3R)-3-Hydroxytetradecanoyl-[acyl-carrier protein]. (3R)-3-Hydroxytetradecanoyl-[acyl-carrier protein] + NADP+ <=> 3-Oxotetradecanoyl-[acp] + NADPH + H+ (R04566, EC 1.1.1.100). Catalysed by 3-oxoacyl-[acyl-carrier protein] reductase: fabG, B9T62_06385, B9T62_11215, B9T62_12595, B9T62_16255, B9T62_21905, B9T62_23120, B9T62_36415.
(23) (3R)-3-Hydroxytetradecanoyl-[acyl-carrier protein] => trans-Tetradec-2-enoyl-[acp]. (3R)-3-Hydroxytetradecanoyl-[acyl-carrier protein] <=> trans-Tetradec-2-enoyl-[acp] + H2O (R04568, EC 4.2.1.59). Catalysed by 3-hydroxyacyl-[acyl-carrier-protein] dehydratase: B9T62_04890, fabZ, B9T62_36470.
(24) trans-Tetradec-2-enoyl-[acp] => Tetradecanoyl-[acp]. Tetradecanoyl-[acp] + NAD+ <=> trans-Tetradec-2-enoyl-[acp] + NADH + H+ (R04966, EC 1.3.1.9). Catalysed by enoyl-[acyl-carrier protein] reductase / trans-2-enoyl-CoA reductase (NAD+): B9T62_24795.
(25) Tetradecanoyl-[acp] + Malonyl-[acyl-carrier protein] => 3-Oxohexadecanoyl-[acp]. Tetradecanoyl-[acp] + Malonyl-[acyl-carrier protein] <=> 3-Oxohexadecanoyl-[acp] + CO2 + Acyl-carrier protein (R04968, EC 2.3.1.179). Catalysed by 3-oxoacyl-[acyl-carrier-protein] synthase II: B9T62_04880, B9T62_04895, fabF, B9T62_34425, B9T62_36475.
(26) 3-Oxohexadecanoyl-[acp] => (3R)-3-Hydroxypalmitoyl-[acyl-carrier protein]. (3R)-3-Hydroxypalmitoyl-[acyl-carrier protein] + NADP+ <=> 3-Oxohexadecanoyl-[acp] + NADPH + H+ (R04543, EC 1.1.1.100). Catalysed by 3-oxoacyl-[acyl-carrier protein] reductase: fabG, B9T62_06385, B9T62_11215, B9T62_12595, B9T62_16255, B9T62_21905, B9T62_23120, B9T62_36415.
(27) (3R)-3-Hydroxypalmitoyl-[acyl-carrier protein] => trans-Hexadec-2-enoyl-[acp]. (3R)-3-Hydroxypalmitoyl-[acyl-carrier protein] <=> trans-Hexadec-2-enoyl-[acp] + H2O (R04544, EC 4.2.1.59). Catalysed by 3-hydroxyacyl-[acyl-carrier-protein] dehydratase: B9T62_04890, fabZ, B9T62_36470.
(28) trans-Hexadec-2-enoyl-[acp] => Hexadecanoyl-[acp]. Hexadecanoyl-[acp] + NAD+ <=> trans-Hexadec-2-enoyl-[acp] + NADH + H+ (R04969, EC 1.3.1.9). Catalysed by enoyl-[acyl-carrier protein] reductase / trans-2-enoyl-CoA reductase (NAD+): B9T62_24795.

Fatty acid biosynthesis, initiation (module M00082, complete in this genome):
(1) Acetyl-CoA => Malonyl-CoA. ATP + Acetyl-CoA + HCO3- <=> ADP + Orthophosphate + Malonyl-CoA (R00742, EC 6.4.1.2). Catalysed by acetyl-CoA carboxylase, biotin carboxylase subunit: accC (B9T62_21375); acetyl-CoA carboxylase carboxyl transferase subunit alpha: B9T62_05500; acetyl-CoA carboxylase carboxyl transferase subunit beta: B9T62_05495; acetyl-CoA carboxylase biotin carboxyl carrier protein: accB (B9T62_21380).
(2) Malonyl-CoA => Malonyl-[acyl-carrier protein]. Malonyl-CoA + Acyl-carrier protein <=> CoA + Malonyl-[acyl-carrier protein] (R01626, EC 2.3.1.39). Catalysed by [acyl-carrier-protein] S-malonyltransferase: fabD (B9T62_07180), fabD (B9T62_11210), B9T62_13075.
(3) From the substrate of step 1: Acetyl-CoA => Acetyl-[acyl-carrier protein]. Reaction R01624. No gene is listed for this step.
(4) Acetyl-[acyl-carrier protein] + Malonyl-[acyl-carrier protein] => Acetoacetyl-[acp]. Reaction R04355 (B9T62_04880, B9T62_04895, fabF, B9T62_34425, B9T62_36475), as in step 1 of module M00083.
Alternative to steps 3-4: Acetyl-CoA + Malonyl-[acyl-carrier protein] => Acetoacetyl-[acp]. Acetyl-CoA + Malonyl-[acyl-carrier protein] <=> Acetoacetyl-[acp] + CoA + CO2 (R10707, EC 2.3.1.180). Catalysed by 3-oxoacyl-[acyl-carrier-protein] synthase III: B9T62_08485, B9T62_10465, B9T62_11205, B9T62_26530, B9T62_27680.

Further reactions:
Hexadecanoic acid => Palmitoyl-CoA. ATP + Hexadecanoic acid + CoA <=> AMP + Palmitoyl-CoA + Diphosphate (R01280, EC 6.2.1.3). Catalysed by long-chain-fatty-acid---CoA ligase: B9T62_36465.
Hexadecanoyl-[acp] => 3-Oxostearoyl-[acp]. Hexadecanoyl-[acp] + Malonyl-[acyl-carrier protein] <=> 3-Oxostearoyl-[acp] + Acyl-carrier protein + CO2 (R07762, EC 2.3.1.179). Catalysed by 3-oxoacyl-[acyl-carrier-protein] synthase II: B9T62_04880, B9T62_04895, fabF, B9T62_34425, B9T62_36475.
3-Oxostearoyl-[acp] => (3R)-3-Hydroxyoctadecanoyl-[acyl-carrier protein]. 3-Oxostearoyl-[acp] + NADPH + H+ <=> (3R)-3-Hydroxyoctadecanoyl-[acyl-carrier protein] + NADP+ (R07763, EC 1.1.1.100). Catalysed by 3-oxoacyl-[acyl-carrier protein] reductase: fabG, B9T62_06385, B9T62_11215, B9T62_12595, B9T62_16255, B9T62_21905, B9T62_23120, B9T62_36415.
(3R)-3-Hydroxyoctadecanoyl-[acyl-carrier protein] => (2E)-Octadecenoyl-[acp]. (3R)-3-Hydroxyoctadecanoyl-[acyl-carrier protein] <=> (2E)-Octadecenoyl-[acp] + H2O (R07764, EC 2.3.1.-, 4.2.1.-). Catalysed by 3-hydroxyacyl-[acyl-carrier-protein] dehydratase: B9T62_04890, fabZ, B9T62_36470.

Modules complete in this genome:
beta-Oxidation, acyl-CoA synthesis (M00086)
Fatty acid biosynthesis, initiation (M00082)
Fatty acid biosynthesis, elongation (M00083)
